Vibrio cholerae infection - Pseudoalteromonas sp. Bsw20308
KEGG pathway pbw05110
Organism: Pseudoalteromonas sp. Bsw20308 (Prokaryotes > Bacteria > other Gammaproteobacteria > Pseudoalteromonas)
The steps and any description are KEGG's general ones. This genome's genes are matched to them by orthology.
Class: Human Diseases > Infectious disease: bacterial

[Genes]
* D172_014080: flagellar biosynthesis protein FlgM [K08604; EC 3.4.24.25]
* D172_014110: metalloprotease [K08604; EC 3.4.24.25]
* D172_019810: peptidase [K08604; EC 3.4.24.25]
* D172_020105: zona occludens toxin-like protein [K10954]
